AGORA2 Streptococcus agalactiae GB00891: O-glycan degradation
Organism: Streptococcus agalactiae GB00891
4 reactions and 1 gene.

- CMP-N-acetyl-beta-neuraminate(2-) + ganglioside GM1 <=> CMP + GD1b + H+ in the cytosol. GD1b synthase, encoded by SAG0347_RS118225.
- N-Acetyl-D-galactosaminyl-1,4-beta-N-acetylneuraminyl-2,3-alpha-D- galactosyl-1,4-beta-D-glucosylceramide + CMP-N-acetyl-beta-neuraminate(2-) <=> CMP + GD2 + H+ in the cytosol. GD2 synthase, encoded by SAG0347_RS118225.
- CMP-N-acetyl-beta-neuraminate(2-) + GT1a <=> CMP + GQ1 + H+ in the cytosol. GQ1 synthase, encoded by SAG0347_RS118225.
- CMP-N-acetyl-beta-neuraminate(2-) + N-acetylneuraminosyl-D-galactosyl-N-acetyl-D-galactosaminyl-(N-acetylneuraminosyl)-D-galactosyl-D-glucosylceramide dianion <=> CMP + GT1b + H+ in the cytosol. GT1b synthase, encoded by SAG0347_RS118225.